# Biosynthesis of secondary metabolites - Synechococcus sp. CC9902 (part 3 of 3)
KEGG pathway sye01110
Organism: Synechococcus sp. CC9902 (Prokaryotes > Bacteria > Cyanobacteriota > Synechococcus)
Genes are placed on KEGG's reference pathway by orthology. The organism may not use every step.

## Further reactions
* ATP + Glycerol <=> ADP + sn-Glycerol 3-phosphate (R00847, EC 2.7.1.30). Catalysed by glycerol kinase: Syncc9902_1835.
* Links D-Glyceraldehyde and D-Glycerate. D-Glyceraldehyde + NAD+ + H2O <=> D-Glycerate + NADH + H+ (R01752, EC 1.2.1.3). Catalysed by aldehyde dehydrogenase (NAD+): Syncc9902_1838.
* Links Triacylglycerol and 1,2-Diacyl-sn-glycerol. Triacylglycerol + H2O <=> 1,2-Diacyl-sn-glycerol + Fatty acid (R02250, EC 3.1.1.3). Catalysed by triacylglycerol lipase: Syncc9902_0929.
* Phosphatidate <=> CDP-diacylglycerol. CTP + Phosphatidate <=> Diphosphate + CDP-diacylglycerol (R01799, EC 2.7.7.41). Catalysed by phosphatidate cytidylyltransferase: Syncc9902_1385.
* Phosphatidate <=> 1-Acyl-sn-glycerol 3-phosphate. Phosphatidate + CoA <=> 1-Acyl-sn-glycerol 3-phosphate + Acyl-CoA (R02241, EC 2.3.1.51). Catalysed by 1-acyl-sn-glycerol-3-phosphate acyltransferase: Syncc9902_0304.
* 1,2-Diacyl-sn-glycerol <=> Phosphatidate. ATP + 1,2-Diacyl-sn-glycerol <=> ADP + Phosphatidate (R02240, EC 2.7.1.107). Catalysed by diacylglycerol kinase (ATP): Syncc9902_2127.
* ADP <=> ATP. ATP + NDP <=> ADP + Nucleoside triphosphate (R00331, EC 2.7.4.6). Catalysed by nucleoside-diphosphate kinase: Syncc9902_2171.
* L-Glutamate 5-semialdehyde <=> L-Glutamyl 5-phosphate. L-Glutamate 5-semialdehyde + Orthophosphate + NADP+ <=> L-Glutamyl 5-phosphate + NADPH + H+ (R03313, EC 1.2.1.41). Catalysed by glutamate-5-semialdehyde dehydrogenase: Syncc9902_0927.
* N-Acetyl-L-glutamate 5-semialdehyde <=> N-Acetyl-L-glutamate 5-phosphate. N-Acetyl-L-glutamate 5-semialdehyde + Orthophosphate + NADP+ <=> N-Acetyl-L-glutamate 5-phosphate + NADPH + H+ (R03443, EC 1.2.1.38). Catalysed by N-acetyl-gamma-glutamyl-phosphate reductase: Syncc9902_1099.
* S-Adenosylmethioninamine + Putrescine <=> Spermidine. S-Adenosylmethioninamine + Putrescine <=> 5'-Methylthioadenosine + Spermidine (R01920, EC 2.5.1.16). Catalysed by spermidine synthase: Syncc9902_2229.
* sn-Glycerol 3-phosphate <=> Glycerone phosphate. sn-Glycerol 3-phosphate + FAD <=> Glycerone phosphate + FADH2 (R00848, EC 1.1.5.3). Catalysed by glycerol-3-phosphate dehydrogenase: Syncc9902_1836.
* sn-Glycerol 3-phosphate <=> 1-Acyl-sn-glycerol 3-phosphate. Acyl phosphate + sn-Glycerol 3-phosphate <=> 1-Acyl-sn-glycerol 3-phosphate + Orthophosphate (R12241, EC 2.3.1.275). Catalysed by acyl phosphate:glycerol-3-phosphate acyltransferase: Syncc9902_0572.
* D-Ribulose 5-phosphate <=> D-Xylulose 5-phosphate (R01529, EC 5.1.3.1). Catalysed by ribulose-phosphate 3-epimerase: Syncc9902_1230.
* 2-Polyprenyl-6-methoxyphenol <=> 2-Polyprenyl-6-methoxy-1,4-benzoquinone. 2-Polyprenyl-6-methoxyphenol + Oxygen <=> 2-Polyprenyl-6-methoxy-1,4-benzoquinone + H2O (R08773, EC 1.14.13.-). Catalysed by 2-octaprenyl-6-methoxyphenol hydroxylase: Syncc9902_0823.
* D-Fructose 1,6-bisphosphate <=> Glycerone phosphate + D-Glyceraldehyde 3-phosphate (R01068, EC 4.1.2.13). Catalysed by fructose-bisphosphate aldolase, class I: Syncc9902_0796; fructose-bisphosphate aldolase, class II: Syncc9902_0797.
* D-Glyceraldehyde 3-phosphate <=> Glycerone phosphate (R01015, EC 5.3.1.1). Catalysed by triosephosphate isomerase (TIM): Syncc9902_0830.
* D-Glyceraldehyde 3-phosphate <=> 3-Phospho-D-glyceroyl phosphate. D-Glyceraldehyde 3-phosphate + Orthophosphate + NAD+ <=> 3-Phospho-D-glyceroyl phosphate + NADH + H+ (R01061, EC 1.2.1.12, 1.2.1.59). Catalysed by glyceraldehyde 3-phosphate dehydrogenase (phosphorylating): Syncc9902_1815; glyceraldehyde-3-phosphate dehydrogenase (NAD(P)+) (phosphorylating): Syncc9902_0026.
* D-Glyceraldehyde 3-phosphate <=> 3-Phospho-D-glyceroyl phosphate. D-Glyceraldehyde 3-phosphate + Orthophosphate + NADP+ <=> 3-Phospho-D-glyceroyl phosphate + NADPH + H+ (R01063, EC 1.2.1.59). Catalysed by glyceraldehyde-3-phosphate dehydrogenase (NAD(P)+) (phosphorylating): Syncc9902_0026.
* D-Glyceraldehyde 3-phosphate + D-Fructose 6-phosphate <=> D-Erythrose 4-phosphate + D-Xylulose 5-phosphate. D-Fructose 6-phosphate + D-Glyceraldehyde 3-phosphate <=> D-Erythrose 4-phosphate + D-Xylulose 5-phosphate (R01067, EC 2.2.1.1). Catalysed by transketolase: Syncc9902_0168.
* D-Glyceraldehyde 3-phosphate + Sedoheptulose 7-phosphate <=> D-Xylulose 5-phosphate + D-Ribose 5-phosphate. Sedoheptulose 7-phosphate + D-Glyceraldehyde 3-phosphate <=> D-Ribose 5-phosphate + D-Xylulose 5-phosphate (R01641, EC 2.2.1.1). Catalysed by transketolase: Syncc9902_0168.
* D-Ribose 5-phosphate <=> 5-Phospho-alpha-D-ribose 1-diphosphate. ATP + D-Ribose 5-phosphate <=> AMP + 5-Phospho-alpha-D-ribose 1-diphosphate (R01049, EC 2.7.6.1). Catalysed by ribose-phosphate pyrophosphokinase: Syncc9902_1371.
* D-Ribose 5-phosphate <=> D-Ribulose 5-phosphate (R01056, EC 5.3.1.6). Catalysed by ribose 5-phosphate isomerase A: Syncc9902_0601.
* D-Glyceraldehyde 3-phosphate + Sedoheptulose 7-phosphate <=> D-Erythrose 4-phosphate + D-Fructose 6-phosphate. Sedoheptulose 7-phosphate + D-Glyceraldehyde 3-phosphate <=> D-Erythrose 4-phosphate + D-Fructose 6-phosphate (R08575, EC 2.2.1.2). Catalysed by transaldolase: Syncc9902_1653.
* D-Fructose 6-phosphate <=> D-Fructose 1,6-bisphosphate. D-Fructose 1,6-bisphosphate + H2O <=> D-Fructose 6-phosphate + Orthophosphate (R00762, EC 3.1.3.11). Catalysed by fructose-1,6-bisphosphatase II / sedoheptulose-1,7-bisphosphatase: Syncc9902_1229.
* 2-Oxoadipate <=> Glutaryl-CoA. 2-Oxoadipate + CoA + NAD+ <=> Glutaryl-CoA + CO2 + NADH + H+ (R01933, EC 1.2.1.-). Catalysed by dihydrolipoyl dehydrogenase: Syncc9902_1530.
* Indole <=> L-Tryptophan. L-Serine + Indole <=> L-Tryptophan + H2O (R00674, EC 4.2.1.20). Catalysed by tryptophan synthase alpha chain: Syncc9902_0896; tryptophan synthase beta chain: Syncc9902_2098.
* S-Adenosyl-L-methionine <=> S-Adenosylmethioninamine. S-Adenosyl-L-methionine + H+ <=> S-Adenosylmethioninamine + CO2 (R00178, EC 4.1.1.50). Catalysed by S-adenosylmethionine decarboxylase: Syncc9902_1936.
* L-Arginine <=> Agmatine. L-Arginine <=> Agmatine + CO2 (R00566, EC 4.1.1.19). Catalysed by arginine decarboxylase: Syncc9902_2172.
* Agmatine <=> Putrescine. Agmatine + H2O <=> Putrescine + Urea (R01157, EC 3.5.3.11). Catalysed by agmatinase: Syncc9902_2230.
* Isocitrate <=> Oxalosuccinate. Isocitrate + NADP+ <=> Oxalosuccinate + NADPH + H+ (R01899, EC 1.1.1.42). Catalysed by isocitrate dehydrogenase: Syncc9902_0191.
* Oxalosuccinate <=> 2-Oxoglutarate. Oxalosuccinate <=> 2-Oxoglutarate + CO2 (R00268, EC 1.1.1.42). Catalysed by isocitrate dehydrogenase: Syncc9902_0191.
* (S)-Malate <=> Oxaloacetate. (S)-Malate + Quinone <=> Oxaloacetate + Hydroquinone (R00361, EC 1.1.5.4). Catalysed by malate dehydrogenase (quinone): Syncc9902_1584.
* (S)-Malate <=> Fumarate. (S)-Malate <=> Fumarate + H2O (R01082, EC 4.2.1.2). Catalysed by fumarate hydratase, class II: Syncc9902_0628.
* D-Glucose 1-phosphate <=> alpha-D-Glucose 6-phosphate (R00959, EC 5.4.2.2). Catalysed by phosphoglucomutase: Syncc9902_0392.
* alpha-D-Glucose 6-phosphate <=> beta-D-Glucose 6-phosphate (R02739, EC 5.3.1.9). Catalysed by glucose-6-phosphate isomerase: Syncc9902_1105.
* beta-D-Glucose 6-phosphate <=> D-Glucono-1,5-lactone 6-phosphate. beta-D-Glucose 6-phosphate + NADP+ <=> D-Glucono-1,5-lactone 6-phosphate + NADPH + H+ (R02736, EC 1.1.1.363, 1.1.1.49). Catalysed by glucose-6-phosphate 1-dehydrogenase: Syncc9902_0748.
* D-Glucono-1,5-lactone 6-phosphate <=> 6-Phospho-D-gluconate. D-Glucono-1,5-lactone 6-phosphate + H2O <=> 6-Phospho-D-gluconate (R02035, EC 3.1.1.31). Catalysed by 6-phosphogluconolactonase: Syncc9902_1225.
* 6-Phospho-D-gluconate <=> D-Ribulose 5-phosphate. 6-Phospho-D-gluconate + NADP+ <=> D-Ribulose 5-phosphate + CO2 + NADPH + H+ (R01528, EC 1.1.1.44). Catalysed by 6-phosphogluconate dehydrogenase: Syncc9902_1226.
* 6-Phospho-D-gluconate <=> D-Ribulose 5-phosphate. 6-Phospho-D-gluconate + NAD+ <=> D-Ribulose 5-phosphate + CO2 + NADH + H+ (R10221, EC 1.1.1.343). Catalysed by 6-phosphogluconate dehydrogenase: Syncc9902_1226.
* beta-D-Glucose 6-phosphate <=> D-Glucono-1,5-lactone 6-phosphate. beta-D-Glucose 6-phosphate + NAD+ <=> D-Glucono-1,5-lactone 6-phosphate + NADH + H+ (R10907, EC 1.1.1.363). Catalysed by glucose-6-phosphate 1-dehydrogenase: Syncc9902_0748.
* alpha-D-Glucose 6-phosphate <=> beta-D-Fructose 6-phosphate (R02740, EC 5.3.1.9). Catalysed by glucose-6-phosphate isomerase: Syncc9902_1105.
* alpha-D-Glucose 6-phosphate <=> D-Fructose 6-phosphate (R13199, EC 5.3.1.9). Catalysed by glucose-6-phosphate isomerase: Syncc9902_1105.
* D-Glucose 1-phosphate <=> D-Glucose 6-phosphate (R08639, EC 5.4.2.2). Catalysed by phosphoglucomutase: Syncc9902_0392.
* D-Glucose 6-phosphate <=> D-Glucose. ATP + D-Glucose <=> ADP + D-Glucose 6-phosphate (R00299, EC 2.7.1.2). Catalysed by glucokinase: Syncc9902_0933; glucokinase: Syncc9902_0926.
* D-Glucose 6-phosphate <=> D-Fructose 6-phosphate (R00771, EC 5.3.1.9). Catalysed by glucose-6-phosphate isomerase: Syncc9902_1105.
* 1D-myo-Inositol 3-phosphate <=> myo-Inositol. 1D-myo-Inositol 3-phosphate + H2O <=> myo-Inositol + Orthophosphate (R01187, EC 3.1.3.25). Catalysed by myo-inositol-1(or 4)-monophosphatase: Syncc9902_1086.
* Starch <=> D-Glucose 1-phosphate. Starch + Orthophosphate <=> Amylose + D-Glucose 1-phosphate (R02111, EC 2.4.1.1). Catalysed by glycogen phosphorylase: Syncc9902_0182; 4-alpha-glucanotransferase: Syncc9902_1375.
* Starch <=> Maltose + Dextrin. Starch <=> Dextrin + Maltose (R02112, EC 3.2.1.1, 3.2.1.133). Catalysed by cyclomaltodextrinase / maltogenic alpha-amylase / neopullulanase: Syncc9902_1834; maltose alpha-D-glucosyltransferase / alpha-amylase: Syncc9902_1837.
* Maltodextrin <=> Maltose. Maltodextrin + H2O <=> Maltose (R11262, EC 3.2.1.1, 3.2.1.133). Catalysed by cyclomaltodextrinase / maltogenic alpha-amylase / neopullulanase: Syncc9902_1834; maltose alpha-D-glucosyltransferase / alpha-amylase: Syncc9902_1837.
* L-Homoserine <=> O-Succinyl-L-homoserine. Succinyl-CoA + L-Homoserine <=> CoA + O-Succinyl-L-homoserine (R01777, EC 2.3.1.46). Catalysed by homoserine O-succinyltransferase/O-acetyltransferase: Syncc9902_0855.
* O-Succinyl-L-homoserine <=> Succinate + L-Cystathionine. O-Succinyl-L-homoserine + L-Cysteine <=> L-Cystathionine + Succinate (R03260, EC 2.5.1.48). Catalysed by cystathionine gamma-synthase: Syncc9902_0665.
* Succinate <=> Fumarate. Quinone + Succinate <=> Hydroquinone + Fumarate (R02164, EC 1.3.5.1). Catalysed by succinate dehydrogenase flavoprotein subunit: Syncc9902_0585; succinate dehydrogenase iron-sulfur subunit: Syncc9902_0584; succinate dehydrogenase cytochrome b subunit: Syncc9902_0586.
* L-Threonine <=> 2-Oxobutanoate. L-Threonine <=> 2-Oxobutanoate + Ammonia (R00996, EC 4.3.1.19). Catalysed by threonine dehydratase: Syncc9902_1068.
* (2'S)-Deoxymyxol 2'-alpha-L-fucoside <=> (3R,2'S)-Myxol 2'-alpha-L-fucoside (R07556, EC 1.14.13.-). Catalysed by beta-carotene hydroxylase: Syncc9902_2058.
* (3R,2'S)-Myxol 2'-alpha-L-fucoside <=> (3S,2'S)-4-Ketomyxol 2'-alpha-L-fucoside. (3R,2'S)-Myxol 2'-alpha-L-fucoside + 2 Reduced acceptor + 2 Oxygen <=> (3S,2'S)-4-Ketomyxol 2'-alpha-L-fucoside + 2 Acceptor + 3 H2O (R07557, EC 1.14.99.64). Catalysed by beta-carotene/zeaxanthin 4-ketolase: Syncc9902_0972.
* Geranyl diphosphate <=> all-trans-Nonaprenyl diphosphate. Geranyl diphosphate + 7 Isopentenyl diphosphate <=> all-trans-Nonaprenyl diphosphate + 7 Diphosphate (R09250, EC 2.5.1.84). Catalysed by all-trans-nonaprenyl-diphosphate synthase: Syncc9902_1320.
* Links Echinenone and 3'-Hydroxyechinenone. Echinenone + 2 Reduced ferredoxin + H+ + Oxygen <=> 3'-Hydroxyechinenone + 2 Oxidized ferredoxin + H2O (R07561, EC 1.14.13.-). Catalysed by beta-carotene hydroxylase: Syncc9902_2058.
* Links 3'-Hydroxyechinenone and Phoenicoxanthin. 3'-Hydroxyechinenone + 2 Reduced acceptor + 2 Oxygen <=> Phoenicoxanthin + 2 Acceptor + 3 H2O (R07566, EC 1.14.99.64). Catalysed by beta-carotene/zeaxanthin 4-ketolase: Syncc9902_0972.
* Adonixanthin <=> Astaxanthin. Adonixanthin + 2 Reduced acceptor + 2 Oxygen <=> Astaxanthin + 2 Acceptor + 3 H2O (R07573, EC 1.14.99.64). Catalysed by beta-carotene/zeaxanthin 4-ketolase: Syncc9902_0972.
* 3-Hydroxyechinenone <=> Phoenicoxanthin. 3-Hydroxyechinenone + 2 Reduced acceptor + 2 Oxygen <=> Phoenicoxanthin + 2 Acceptor + 3 H2O (R07567, EC 1.14.99.63). Catalysed by beta-carotene/zeaxanthin 4-ketolase: Syncc9902_0972.
* Zeaxanthin <=> Adonixanthin. Zeaxanthin + 2 Reduced acceptor + 2 Oxygen <=> Adonixanthin + 2 Acceptor + 3 H2O (R07571, EC 1.14.99.64). Catalysed by beta-carotene/zeaxanthin 4-ketolase: Syncc9902_0972.
* Links beta-Cryptoxanthin and 3'-Hydroxyechinenone. beta-Cryptoxanthin + 2 Reduced acceptor + 2 Oxygen <=> 3'-Hydroxyechinenone + 2 Acceptor + 3 H2O (R07564, EC 1.14.99.63). Catalysed by beta-carotene/zeaxanthin 4-ketolase: Syncc9902_0972.
* beta-Cryptoxanthin <=> 3-Hydroxyechinenone. beta-Cryptoxanthin + 2 Reduced acceptor + 2 Oxygen <=> 3-Hydroxyechinenone + 2 Acceptor + 3 H2O (R07565, EC 1.14.99.64). Catalysed by beta-carotene/zeaxanthin 4-ketolase: Syncc9902_0972.
* Penicillin <=> Penicilloic acid. Penicillin + H2O <=> Penicilloic acid (R06363, EC 3.5.2.6). Catalysed by beta-lactamase class A: Syncc9902_0715.
* Fe-coproporphyrin III <=> Coproporphyrin III. Fe-coproporphyrin III + 2 H+ <=> Coproporphyrin III + Fe2+ (R11329, EC 4.99.1.9). Catalysed by protoporphyrin/coproporphyrin ferrochelatase: Syncc9902_1643.
* Aminofructose 6-phosphate <=> Iminoerythrose 4-phosphate. Aminofructose 6-phosphate + D-Ribose 5-phosphate <=> Iminoerythrose 4-phosphate + Sedoheptulose 7-phosphate (R06590, EC 2.2.1.1). Catalysed by transketolase: Syncc9902_0168.
* AMP <=> ADP. ATP + AMP <=> 2 ADP (R00127, EC 2.7.4.3). Catalysed by adenylate kinase: Syncc9902_1974.
* IMP <=> 1-(5'-Phosphoribosyl)-5-formamido-4-imidazolecarboxamide. IMP + H2O <=> 1-(5'-Phosphoribosyl)-5-formamido-4-imidazolecarboxamide (R01127, EC 3.5.4.10). Catalysed by phosphoribosylaminoimidazolecarboxamide formyltransferase / IMP cyclohydrolase: Syncc9902_0272.
* IMP <=> Xanthosine 5'-phosphate. IMP + NAD+ + H2O <=> Xanthosine 5'-phosphate + NADH + H+ (R01130, EC 1.1.1.205). Catalysed by IMP dehydrogenase: Syncc9902_0721.
* Xanthosine 5'-phosphate <=> Xanthine. Xanthosine 5'-phosphate + Diphosphate <=> Xanthine + 5-Phospho-alpha-D-ribose 1-diphosphate (R02142, EC 2.4.2.22). Catalysed by xanthine phosphoribosyltransferase: Syncc9902_1704.
* Xanthosine 5'-phosphate <=> Xanthosine. Xanthosine 5'-phosphate + H2O <=> Xanthosine + Orthophosphate (R02719, EC 3.1.3.5). Catalysed by 5'/3'-nucleotidase: Syncc9902_1499.
* L-Asparagine <=> L-Aspartate. L-Asparagine + H2O <=> L-Aspartate + Ammonia (R00485, EC 3.5.1.1). Catalysed by L-asparaginase: Syncc9902_0840, Syncc9902_2132.
* Sulfate <=> Adenylyl sulfate. ATP + Sulfate <=> Diphosphate + Adenylyl sulfate (R00529, EC 2.7.7.4). Catalysed by sulfate adenylyltransferase: Syncc9902_2044.
* L-Asparagine <=> L-Aspartate. ATP + L-Aspartate + L-Glutamine + H2O <=> AMP + Diphosphate + L-Asparagine + L-Glutamate (R00578, EC 6.3.5.4). Catalysed by asparagine synthase (glutamine-hydrolysing): Syncc9902_2260.
* 5-Phosphoribosylamine <=> 5-Phospho-alpha-D-ribose 1-diphosphate. 5-Phosphoribosylamine + Diphosphate + L-Glutamate <=> L-Glutamine + 5-Phospho-alpha-D-ribose 1-diphosphate + H2O (R01072, EC 2.4.2.14). Catalysed by amidophosphoribosyltransferase: Syncc9902_0004.
* L-Leucine <=> 4-Methyl-2-oxopentanoate. L-Leucine + H2O + NAD+ <=> 4-Methyl-2-oxopentanoate + Ammonia + NADH + H+ (R01088, EC 1.4.1.9). Catalysed by leucine dehydrogenase: Syncc9902_0253.
* L-Leucine <=> 4-Methyl-2-oxopentanoate. L-Leucine + 2-Oxoglutarate <=> 4-Methyl-2-oxopentanoate + L-Glutamate (R01090, EC 2.6.1.42). Catalysed by branched-chain amino acid aminotransferase: Syncc9902_1122.
* beta-D-Glucose <=> beta-D-Glucose 6-phosphate. ATP + beta-D-Glucose <=> ADP + beta-D-Glucose 6-phosphate (R01600, EC 2.7.1.2). Catalysed by glucokinase: Syncc9902_0933; glucokinase: Syncc9902_0926.
* alpha-D-Glucose <=> alpha-D-Glucose 6-phosphate. ATP + alpha-D-Glucose <=> ADP + alpha-D-Glucose 6-phosphate (R01786, EC 2.7.1.2). Catalysed by glucokinase: Syncc9902_0933; glucokinase: Syncc9902_0926.
* N-Acetylornithine <=> N-Acetyl-L-glutamate 5-semialdehyde. N-Acetylornithine + 2-Oxoglutarate <=> N-Acetyl-L-glutamate 5-semialdehyde + L-Glutamate (R02283, EC 2.6.1.11). Catalysed by acetylornithine/N-succinyldiaminopimelate aminotransferase: Syncc9902_1534.
* Prunasin <=> Mandelonitrile. Prunasin + H2O <=> Mandelonitrile + D-Glucose (R02558, EC 3.2.1.21). Catalysed by beta-glucosidase: Syncc9902_0340.
* Prunasin <=> Amygdalin. Prunasin + D-Glucose <=> Amygdalin + H2O (R02985, EC 3.2.1.21). Catalysed by beta-glucosidase: Syncc9902_0340.
* 5-Phosphoribosylamine <=> 5'-Phosphoribosylglycinamide. ATP + 5-Phosphoribosylamine + Glycine <=> ADP + Orthophosphate + 5'-Phosphoribosylglycinamide (R04144, EC 6.3.4.13). Catalysed by phosphoribosylamine---glycine ligase: Syncc9902_0551.
* 5'-Phosphoribosylglycinamide <=> 5'-Phosphoribosyl-N-formylglycinamide. 10-Formyltetrahydrofolate + 5'-Phosphoribosylglycinamide <=> Tetrahydrofolate + 5'-Phosphoribosyl-N-formylglycinamide (R04325, EC 2.1.2.2). Catalysed by phosphoribosylglycinamide formyltransferase 1: Syncc9902_1100.
* 5'-Phosphoribosyl-N-formylglycinamide <=> 2-(Formamido)-N1-(5'-phosphoribosyl)acetamidine. ATP + 5'-Phosphoribosyl-N-formylglycinamide + L-Glutamine + H2O <=> ADP + Orthophosphate + 2-(Formamido)-N1-(5'-phosphoribosyl)acetamidine + L-Glutamate (R04463, EC 6.3.5.3). Catalysed by phosphoribosylformylglycinamidine synthase subunit PurS: Syncc9902_0801; phosphoribosylformylglycinamidine synthase subunit PurQ / glutaminase: Syncc9902_0800; phosphoribosylformylglycinamidine synthase subunit PurL: Syncc9902_0003.
* 2-(Formamido)-N1-(5'-phosphoribosyl)acetamidine <=> Aminoimidazole ribotide. ATP + 2-(Formamido)-N1-(5'-phosphoribosyl)acetamidine <=> ADP + Orthophosphate + Aminoimidazole ribotide (R04208, EC 6.3.3.1). Catalysed by phosphoribosylformylglycinamidine cyclo-ligase: Syncc9902_1916.
* Aminoimidazole ribotide <=> 5-Carboxyamino-1-(5-phospho-D-ribosyl)imidazole. ATP + Aminoimidazole ribotide + HCO3- <=> ADP + Orthophosphate + 5-Carboxyamino-1-(5-phospho-D-ribosyl)imidazole (R07404, EC 6.3.4.18). Catalysed by 5-(carboxyamino)imidazole ribonucleotide synthase: Syncc9902_1052.
* 5-Carboxyamino-1-(5-phospho-D-ribosyl)imidazole <=> 1-(5-Phospho-D-ribosyl)-5-amino-4-imidazolecarboxylate (R07405, EC 5.4.99.18). Catalysed by 5-(carboxyamino)imidazole ribonucleotide mutase: Syncc9902_2103.
* 1-(5-Phospho-D-ribosyl)-5-amino-4-imidazolecarboxylate <=> 1-(5'-Phosphoribosyl)-5-amino-4-(N-succinocarboxamide)-imidazole. ATP + 1-(5-Phospho-D-ribosyl)-5-amino-4-imidazolecarboxylate + L-Aspartate <=> ADP + Orthophosphate + 1-(5'-Phosphoribosyl)-5-amino-4-(N-succinocarboxamide)-imidazole (R04591, EC 6.3.2.6). Catalysed by phosphoribosylaminoimidazole-succinocarboxamide synthase: Syncc9902_0553.
* 1-(5'-Phosphoribosyl)-5-amino-4-(N-succinocarboxamide)-imidazole <=> 1-(5'-Phosphoribosyl)-5-amino-4-imidazolecarboxamide. 1-(5'-Phosphoribosyl)-5-amino-4-(N-succinocarboxamide)-imidazole <=> Fumarate + 1-(5'-Phosphoribosyl)-5-amino-4-imidazolecarboxamide (R04559, EC 4.3.2.2). Catalysed by adenylosuccinate lyase: Syncc9902_0469.
* 1-(5'-Phosphoribosyl)-5-amino-4-imidazolecarboxamide <=> 1-(5'-Phosphoribosyl)-5-formamido-4-imidazolecarboxamide. 10-Formyltetrahydrofolate + 1-(5'-Phosphoribosyl)-5-amino-4-imidazolecarboxamide <=> Tetrahydrofolate + 1-(5'-Phosphoribosyl)-5-formamido-4-imidazolecarboxamide (R04560, EC 2.1.2.3). Catalysed by phosphoribosylaminoimidazolecarboxamide formyltransferase / IMP cyclohydrolase: Syncc9902_0272.
* 5'-Phosphoribosylglycinamide <=> 5'-Phosphoribosyl-N-formylglycinamide. Formate + ATP + 5'-Phosphoribosylglycinamide <=> ADP + Orthophosphate + 5'-Phosphoribosyl-N-formylglycinamide (R06974, EC 6.3.1.21). Catalysed by phosphoribosylglycinamide formyltransferase 2: Syncc9902_2314.
* Divinyl chlorophyllide a <=> Chlorophyllide. Divinyl chlorophyllide a + NADPH + H+ <=> Chlorophyllide + NADP+ (R06272, EC 1.3.1.75). Catalysed by divinyl chlorophyllide a 8-vinyl-reductase: Syncc9902_1374.
* Chlorophyllide <=> Protochlorophyllide. Chlorophyllide + NADP+ <=> Protochlorophyllide + NADPH + H+ (R03845, EC 1.3.1.33). Catalysed by protochlorophyllide reductase: Syncc9902_1216, Syncc9902_1623, Syncc9902_2219.
* Protochlorophyllide <=> Divinylprotochlorophyllide. Divinylprotochlorophyllide + NADPH + H+ <=> Protochlorophyllide + NADP+ (R06896, EC 1.3.1.75). Catalysed by divinyl chlorophyllide a 8-vinyl-reductase: Syncc9902_1374.
* Chlorophyllide <=> Protochlorophyllide. Chlorophyllide + Oxidized ferredoxin + 2 ADP + 2 Orthophosphate <=> Protochlorophyllide + Reduced ferredoxin + 2 ATP + 2 H2O (R06282, EC 1.3.7.7). Catalysed by light-independent protochlorophyllide reductase subunit L: Syncc9902_1621; light-independent protochlorophyllide reductase subunit N: Syncc9902_1619; light-independent protochlorophyllide reductase subunit B: Syncc9902_1620.
* Chlorophyllide <=> Chlorophyll a. Chlorophyllide + Phytyl diphosphate <=> Chlorophyll a + Diphosphate (R06284, EC 2.5.1.62). Catalysed by chlorophyll/bacteriochlorophyll a synthase: Syncc9902_1573.
* Chlorophyllide b <=> Chlorophyll b. Chlorophyllide b + Phytyl diphosphate <=> Chlorophyll b + Diphosphate (R09067, EC 2.5.1.62). Catalysed by chlorophyll/bacteriochlorophyll a synthase: Syncc9902_1573.
* Bacteriochlorophyllide a <=> Geranylgeranyl bacteriochlorophyllide a. Geranylgeranyl diphosphate + Bacteriochlorophyllide a <=> Geranylgeranyl bacteriochlorophyllide a + Diphosphate (R11514, EC 2.5.1.133). Catalysed by chlorophyll/bacteriochlorophyll a synthase: Syncc9902_1573.
* Divinyl chlorophyllide a <=> Divinylprotochlorophyllide. Divinyl chlorophyllide a + NADP+ <=> Divinylprotochlorophyllide + NADPH + H+ (R06286, EC 1.3.1.33). Catalysed by protochlorophyllide reductase: Syncc9902_1216, Syncc9902_1623, Syncc9902_2219.
* Bacteriochlorophyll a <=> Geranylgeranyl bacteriochlorophyllide a. Bacteriochlorophyll a + 3 NADP+ <=> Geranylgeranyl bacteriochlorophyllide a + 3 NADPH + 3 H+ (R11226, EC 1.3.1.111). Catalysed by geranylgeranyl diphosphate/geranylgeranyl-bacteriochlorophyllide a reductase: Syncc9902_1239.
* UDP-glucose <=> Amylose. UDP-glucose + Amylose <=> UDP + Amylose (R00292, EC 2.4.1.11). Catalysed by glycogen synthase: Syncc9902_0105.
* D-Fructose <=> D-Fructose 6-phosphate. ATP + D-Fructose <=> ADP + D-Fructose 6-phosphate (R00760, EC 2.7.1.4). Catalysed by fructokinase: Syncc9902_0144.
* UDP-glucose <=> Sucrose 6'-phosphate. UDP-glucose + D-Fructose 6-phosphate <=> UDP + Sucrose 6'-phosphate (R00766, EC 2.4.1.14). Catalysed by sucrose-phosphate synthase: Syncc9902_2315.
* Links UDP-glucose and UDP-6-sulfoquinovose. UDP-glucose + Sulfite <=> UDP-6-sulfoquinovose + H2O (R05775, EC 3.13.1.1). Catalysed by UDP-sulfoquinovose synthase: Syncc9902_0049.
* Prephytoene diphosphate <=> all-trans-Phytoene + Diphosphate (R07270, EC 2.5.1.32). Catalysed by 15-cis-phytoene synthase: Syncc9902_0299.
* Enzyme N6-(dihydrolipoyl)lysine + NAD+ <=> Enzyme N6-(lipoyl)lysine + NADH + H+ (R07618, EC 1.8.1.4). Catalysed by dihydrolipoyl dehydrogenase: Syncc9902_1530.

## Other genes on the map
* Syncc9902_0307: phosphate:acyl-[acyl carrier protein] acyltransferase [K03621; EC 2.3.1.274]

## Modules complete in this genome
* Lysine biosynthesis, DAP aminotransferase pathway, aspartate => lysine (M00527)
* Valine/isoleucine biosynthesis, pyruvate => valine / 2-oxobutanoate => isoleucine (M00019)
* Cysteine biosynthesis, serine => cysteine (M00021)
* Threonine biosynthesis, aspartate => homoserine => threonine (M00018)
* Heme biosynthesis, plants and bacteria, glutamate => heme (M00121)
* Lycopene biosynthesis, geranylgeranyl-PP => lycopene (M00097)
* Leucine biosynthesis, 2-oxoisovalerate => 2-oxoisocaproate (M00432)
* dTDP-L-Rha biosynthesis, Glc-1P => dTDP-L-Rha (M00793)
* Zeaxanthin biosynthesis, lycopene => beta-carotene => zeaxanthin (M01045)
